Path2Models BMID000000141758: Reactions with no subsystem (part 8 of 9)
Organism: Bradyrhizobium sp. (strain BTAi1 / ATCC BAA-1182)
1028 reactions and 1212 genes.

755. MNXR61473_i, EC 1.8.1.4
   H(+) + NADH(2-) + a [lipoyl-carrier protein] N6-lipoyl-L-lysine <-> a [lipoyl-carrier protein] N6-dihydrolipoyl-L-lysine + NAD(+)  (intracellular)
   Genes: MetaCyc_GJBR_385_MONOMER or MetaCyc_GJBR_4255_MONOMER

756. MNXR61952_i, EC 1.1.1.48
   H(+) + NADH(2-) + D-glucono-1,4-lactone <-> beta-D-galactose + NAD(+)  (intracellular)
   Genes: MetaCyc_GJBR_2047_MONOMER

757. MNXR8754_i, EC 5.1.3.3, 5.1.3.-
   beta-D-galactose <-> alpha-D-galactose  (intracellular)
   Genes: MetaCyc_GJBR_2048_MONOMER

758. MNXR20373_i, EC 2.7.1.6
   H(+) + alpha-D-galactose 1-phosphate(2-) + ADP <-> ATP + alpha-D-galactose  (intracellular)

759. MNXR37188_i, EC 1.1.1.57
   H(+) + NADH(2-) + keto-D-fructuronate <-> D-mannonate + NAD(+)  (intracellular)
   Genes: MetaCyc_GJBR_2031_MONOMER

760. MNXR22349_i
   NADH(2-) + H2O <-> (6R)-6beta-hydroxy-1,4,5,6-tetrahydronicotinamide adenine dinucleotide  (intracellular)

761. MNXR22554_i, EC 3.5.3.1
   H(+) + urea + L-canaline <-> L-canavanine + H2O  (intracellular)
   Genes: MetaCyc_GJBR_5559_MONOMER

762. MNXR22505_i, EC 4.3.2.1
   L-canavanine + fumarate(2-) <-> canavaninosuccinate  (intracellular)
   Genes: MetaCyc_GJBR_1102_MONOMER

763. MNXR23883_i, EC 1.3.1.39
   H(+) + NADPH + a trans hexadecenoyl-[acp] <-> a palmitoyl-[acp] + NADP(+)  (intracellular)
   Genes: MetaCyc_GJBR_651_MONOMER or MetaCyc_GJBR_915_MONOMER or MetaCyc_GJBR_935_MONOMER or MetaCyc_GJBR_2349_MONOMER or MetaCyc_GJBR_2781_MONOMER or MetaCyc_GJBR_3915_MONOMER or MetaCyc_GJBR_4189_MONOMER or MetaCyc_GJBR_6837_MONOMER or MetaCyc_GJBR_7189_MONOMER or MetaCyc_GJBR_7276_MONOMER

764. S-(hydroxymethyl)glutathione:NADP+ oxidoreductase, EC 1.1.1.284
   H(+) + NADPH + S-formylglutathionate(1-) <-> S-(hydroxymethyl)glutathione(1-) + NADP(+)  (intracellular)
   Genes: MetaCyc_GJBR_2151_MONOMER

765. MNXR23876_i, EC 1.3.1.39
   H(+) + NADPH + a trans dodec-2-enoyl-[acp] <-> NADP(+) + a dodecanoyl-[acp]  (intracellular)

766. MNXR23872_i, EC 1.3.1.39
   H(+) + NADPH + a trans-Δ2-decenoyl-[acp] <-> NADP(+) + a decanoyl-[acp]  (intracellular)

767. MNXR23862_i, EC 1.3.1.39
   H(+) + NADPH + a crotonyl-[acp] <-> NADP(+) + a butyryl-[acp]  (intracellular)
   Genes: MetaCyc_GJBR_651_MONOMER or MetaCyc_GJBR_915_MONOMER or MetaCyc_GJBR_935_MONOMER or MetaCyc_GJBR_2349_MONOMER or MetaCyc_GJBR_2781_MONOMER or MetaCyc_GJBR_3915_MONOMER or MetaCyc_GJBR_4189_MONOMER or MetaCyc_GJBR_6837_MONOMER or MetaCyc_GJBR_7189_MONOMER or MetaCyc_GJBR_7276_MONOMER

768. benzoyl-CoA,NADPH:oxygen oxidoreductase (2,3-hydroxylating), EC 1.14.12.21
   H(+) + benzoyl-CoA + dioxygen + NADPH <-> 2,3-dihydroxy-2,3-dihydrobenzoyl-CoA(4-) + NADP(+)  (intracellular)
   Genes: MetaCyc_GJBR_718_MONOMER or MetaCyc_GJBR_6367_MONOMER

769. NADPH:quinone oxidoreductase, EC 1.6.5.10, 1.6.5.2
   H(+) + a quinone + NADPH <-> a quinol + NADP(+)  (intracellular)
   Genes: MetaCyc_GJBR_1222_MONOMER or MetaCyc_GJBR_7060_MONOMER or MetaCyc_GJBR_5854_MONOMER

770. methane,NADPH:oxygen oxidoreductase (hydroxylating), EC 1.14.13.25, 1.14.18.3
   H(+) + dioxygen + NADPH + methane <-> methanol + H2O + NADP(+)  (intracellular)
   Genes: MetaCyc_GJBR_3461_MONOMER or MetaCyc_GJBR_1526_MONOMER or MetaCyc_GJBR_3458_MONOMER or MetaCyc_GJBR_3460_MONOMER

771. MNXR24752_i, EC 3.1.1.1
   H(+) + methanol + salicylate <-> methyl salicylate + H2O  (intracellular)
   Genes: MetaCyc_GJBR_1639_MONOMER or MetaCyc_GJBR_6916_MONOMER or MetaCyc_GJBR_2393_MONOMER

772. MNXR62209_i, EC 3.1.1.1
   H2O + methyl (-)-jasmonate <-> H(+) + methanol + jasmonate  (intracellular)
   Genes: MetaCyc_GJBR_1639_MONOMER or MetaCyc_GJBR_6916_MONOMER or MetaCyc_GJBR_2393_MONOMER

773. MNXR21002_i, EC 3.1.1.1
   H(+) + methanol + indole-3-acetate <-> methyl indole-3-acetate + H2O  (intracellular)
   Genes: MetaCyc_GJBR_1639_MONOMER or MetaCyc_GJBR_6916_MONOMER or MetaCyc_GJBR_2393_MONOMER

774. MNXR3146_i, EC 1.1.1.86
   H(+) + (S)-2-hydroxy-2-ethyl-3-oxobutanoate + NADPH <-> (2R,3R)-2,3-dihydroxy-3-methylpentanoate + NADP(+)  (intracellular)
   Genes: MetaCyc_GJBR_5825_MONOMER

775. L-phenylalanine,tetrahydrobiopterin:oxygen oxidoreductase(4-hydroxylating), EC 1.14.16.1
   5,6,7,8-tetrahydrobiopterin + dioxygen + L-phenylalanine <-> 4a-hydroxytetrahydrobiopterin + L-tyrosine zwitterion  (intracellular)

776. R07465
   2-iminoacetate + C15815 + L-tyrosine zwitterion <-> 4-methyl-5-(2-phosphonatooxyethyl)thiazole(2-)  (intracellular)
   Genes: BBta_6224

777. R07464
   4-methyl-5-(2-phosphonatooxyethyl)thiazole(2-) <-> C15815 + 1-deoxy-D-xylulose 5-phosphate(2-) + L-tyrosine zwitterion  (intracellular)
   Genes: BBta_6224

778. RXN-14007
   1-methylthio-xylulose 5-phosphate: C6H11O7PS + 2 H(+) <-> 1-deoxy-D-xylulose 5-phosphate(2-) + methanethiol  (intracellular)

779. MNXR22215_i
   2 Fe(2+) + 2 dioxygen <-> 2 Fe(3+) + 2 superoxide  (intracellular)

780. MNXR20355_i
   H(+) + 2 H(+) + 2 Fe(2+) + sulfate <-> 2 Fe(3+) + H2O + HSO(3)(-)  (intracellular)
   Genes: MetaCyc_GJBR_3503_MONOMER or MetaCyc_GJBR_4677_MONOMER

781. MNXR21811_i, EC 1.8.99.1
   3 H2O + [DsrC] persulfide <-> HSO(3)(-) + a DsrC protein with an intramolecular disulfide bond  (intracellular)

782. MNXR63944_i, EC 2.8.1.-
   H(+) + thioredoxin disulfide + HSO(3)(-) + hydrogen sulfide <-> thioredoxin + trioxidosulfanidosulfate(1-)  (intracellular)
   Genes: MetaCyc_GJBR_2069_MONOMER

783. MNXR64198_i
   thioredoxin <-> thioredoxin disulfide + 2 e(-)  (intracellular)

784. 2'-Deoxyribonucleoside diphosphate:oxidized-thioredoxin 2'-oxidoreductase, EC 1.17.4.1
   thioredoxin + ribonucleoside diphosphate <-> thioredoxin disulfide + H2O + 2'-deoxyribonucleoside diphosphate  (intracellular)
   Genes: MetaCyc_GJBR_4050_MONOMER

785. MNXR23192_i
   H(+) + HSO(3)(-) <-> HSO(3)(-)  (intracellular)

786. (S)-2-Hydroxy-acid:oxygen 2-oxidoreductase, EC 1.1.3.15
   hydrogen peroxide + a 2-oxocarboxylate <-> a (2S)-2-hydroxycarboxylate + dioxygen  (intracellular)
   Genes: MetaCyc_GJBR_1591_MONOMER or MetaCyc_GJBR_1592_MONOMER or MetaCyc_GJBR_1593_MONOMER or MetaCyc_GJBR_4283_MONOMER

787. MNXR63351_i
   2 H(+) + H2O + dioxygen + 4-Imidazolone-5-propanoate <-> NH4(+) + formate + 4-oxoglutaramate  (intracellular)

788. MNXR22864_i
   H2O + formyl-isoglutamine <-> formate + L-isoglutamine  (intracellular)

789. MNXR37222_i, EC 2.5.1.61
   4 H(+) + H2O + 4 porphobilinogen(1-) <-> 4 H(+) + 4 NH4(+) + hydroxymethylbilane  (intracellular)
   Genes: MetaCyc_GJBR_2099_MONOMER

790. MNXR32575_i, EC 4.2.1.75
   H2O + uroporphyrinogen III(8-) <-> hydroxymethylbilane  (intracellular)
   Genes: MetaCyc_GJBR_280_MONOMER or MetaCyc_GJBR_5461_MONOMER

791. MNXR24109_i, EC 3.5.4.-
   H2O + [tRNAArg2]-adenosine34 <-> NH4(+) + [tRNAArg2]-inosine34  (intracellular)
   Genes: MetaCyc_GJBR_1628_MONOMER

792. MNXR4115_i, EC 2.1.1.130
   H(+) + precorrin-3A(7-) + S-adenosyl-L-homocysteine <-> S-adenosyl-L-methionine + precorrin-2(7-)  (intracellular)
   Genes: MetaCyc_GJBR_2993_MONOMER

793. MNXR23725_i, EC 2.1.1.64
   H(+) + S-adenosyl-L-homocysteine + ubiquinol-10 <-> S-adenosyl-L-methionine + 3-demethylubiquinol-10  (intracellular)
   Genes: MetaCyc_GJBR_872_MONOMER or MetaCyc_GJBR_7291_MONOMER

794. MNXR1632_i, EC 2.1.1.64
   H(+) + S-adenosyl-L-homocysteine + ubiquinol-8 <-> S-adenosyl-L-methionine + 3-demethylubiquinol-8  (intracellular)
   Genes: MetaCyc_GJBR_6934_MONOMER or MetaCyc_GJBR_872_MONOMER or MetaCyc_GJBR_7291_MONOMER

795. MNXR23718_i, EC 2.1.1.64
   H(+) + ubiquinol-7 + S-adenosyl-L-homocysteine <-> S-adenosyl-L-methionine + 3-demethylubiquinol-7  (intracellular)

796. MNXR35271_i, EC 2.1.1.64
   H(+) + S-adenosyl-L-homocysteine + ubiquinol-9 <-> S-adenosyl-L-methionine + 3-demethylubiquinol-9  (intracellular)

797. MNXR13760_i, EC 2.1.1.64
   H(+) + S-adenosyl-L-homocysteine + ubiquinol-6 <-> S-adenosyl-L-methionine + 3-demethylubiquinol-6  (intracellular)
   Genes: MetaCyc_GJBR_872_MONOMER or MetaCyc_GJBR_7291_MONOMER

798. MNXR23879_i, EC 4.2.1.59
   H2O + a trans tetradec-2-enoyl-[acp] <-> an (3R)-3-hydroxymyristoyl-[acp]  (intracellular)
   Genes: MetaCyc_GJBR_3354_MONOMER or MetaCyc_GJBR_4301_MONOMER or MetaCyc_GJBR_651_MONOMER or MetaCyc_GJBR_915_MONOMER or MetaCyc_GJBR_935_MONOMER or MetaCyc_GJBR_2349_MONOMER or MetaCyc_GJBR_2781_MONOMER or MetaCyc_GJBR_3915_MONOMER or MetaCyc_GJBR_4189_MONOMER or MetaCyc_GJBR_6837_MONOMER or MetaCyc_GJBR_7189_MONOMER or MetaCyc_GJBR_7276_MONOMER

799. 3-mercaptopyruvate:cyanide sulfurtransferase, EC 2.8.1.2
   H(+) + pyruvate + isothiocyanic acid <-> H(+) + 3-mercaptopyruvate + hydrogen cyanide  (intracellular)
   Genes: MetaCyc_GJBR_2388_MONOMER or MetaCyc_GJBR_5998_MONOMER or MetaCyc_GJBR_6962_MONOMER

800. MNXR63102_i, EC 3.2.1.21
   H2O + (R)-4-hydroxymandelonitrile beta-D-glucoside <-> beta-D-glucose + hydrogen cyanide + 4-hydroxybenzaldehyde  (intracellular)
   Genes: MetaCyc_GJBR_3905_MONOMER or MetaCyc_GJBR_6211_MONOMER

801. MNXR19760_i, EC 3.2.1.3
   H2O + glycogen <-> beta-D-glucose + glycogen  (intracellular)
   Genes: MetaCyc_GJBR_7636_MONOMER

802. MNXR23576_i, EC 3.2.1.3
   H2O + a debranched limit dextrin <-> beta-D-glucose  (intracellular)
   Genes: MetaCyc_GJBR_7636_MONOMER

803. MNXR19762_i, EC 3.2.1.33
   beta-D-glucose + a debranched limit dextrin <-> a limit dextrin with short branches + H2O  (intracellular)

804. MNXR63669_i, EC 2.4.1.25
   limit dextrin <-> a limit dextrin with short branches  (intracellular)
   Genes: MetaCyc_GJBR_6061_MONOMER

805. MNXR63103_i, EC 3.2.1.21
   H2O + linustatin <-> beta-D-glucose + linamarin  (intracellular)
   Genes: MetaCyc_GJBR_3905_MONOMER or MetaCyc_GJBR_6211_MONOMER

806. cellobiose glucohydrolase, EC 3.2.1.108, 3.2.1.21, 3.2.1.74
   2 beta-D-glucose <-> beta-cellobiose + H2O  (intracellular)
   Genes: MetaCyc_GJBR_3905_MONOMER or MetaCyc_GJBR_6211_MONOMER

807. MNXR49061_i, EC 3.2.1.21
   beta-D-glucose + a non glucosylated glucose acceptor <-> beta-D-glucoside + H2O  (intracellular)
   Genes: MetaCyc_GJBR_3905_MONOMER or MetaCyc_GJBR_6211_MONOMER

808. MNXR23025_i, EC 3.2.1.21
   H2O + cis-beta-D-glucosyl-2-hydroxycinnamate <-> beta-D-glucose + cis-2-coumarate  (intracellular)
   Genes: MetaCyc_GJBR_3905_MONOMER or MetaCyc_GJBR_6211_MONOMER

809. MNXR63104_i, EC 3.2.1.21
   H2O + neolinustatin <-> beta-D-glucose + lotaustralin  (intracellular)
   Genes: MetaCyc_GJBR_3905_MONOMER or MetaCyc_GJBR_6211_MONOMER

810. MNXR39730_i, EC 2.4.1.25
   beta-D-glucose + alpha-maltotetraose <-> alpha-maltotriose + beta-maltose  (intracellular)
   Genes: MetaCyc_GJBR_6061_MONOMER

811. MNXR39720_i, EC 3.2.1.20
   H2O + alpha-maltotriose <-> beta-maltose + alpha-D-glucose  (intracellular)
   Genes: MetaCyc_GJBR_6062_MONOMER

812. MNXR36980_i, EC 5.4.99.16
   alpha,alpha-trehalose <-> beta-maltose  (intracellular)
   Genes: MetaCyc_GJBR_6062_MONOMER

813. MNXR62566_i, EC 2.4.1.25
   linear maltodextrin + alpha-D-glucose <-> linear maltodextrin + beta-maltose  (intracellular)
   Genes: MetaCyc_GJBR_6061_MONOMER

814. 1,4-alpha-D-Glucan:orthophosphate alpha-D-glucosyltransferase, EC 2.4.1.1
   linear maltodextrin + phosphate <-> linear maltodextrin + alpha-D-glucose 1-phosphate(2-)  (intracellular)
   Genes: MetaCyc_GJBR_7068_MONOMER

815. MNXR63227_i, EC 3.2.1.68
   H2O + glycogen <-> linear maltodextrin  (intracellular)
   Genes: MetaCyc_GJBR_6064_MONOMER

816. MNXR61837_i, EC 5.4.99.15
   linear maltodextrin <-> a maltooligosyl-trehalose  (intracellular)
   Genes: MetaCyc_GJBR_6066_MONOMER

817. MNXR61690_i, EC 3.2.1.141
   alpha,alpha-trehalose + linear maltodextrin <-> a maltooligosyl-trehalose  (intracellular)
   Genes: MetaCyc_GJBR_6065_MONOMER

818. MNXR61973_i, EC 2.4.1.1
   limit dextrin + alpha-D-glucose 1-phosphate(2-) <-> glycogen + phosphate  (intracellular)
   Genes: MetaCyc_GJBR_7068_MONOMER

819. MNXR37145_i, EC 2.4.1.1
   alpha-maltotetraose + alpha-D-glucose 1-phosphate(2-) <-> glycogen + phosphate  (intracellular)
   Genes: MetaCyc_GJBR_7068_MONOMER

820. MNXR61970_i, EC 2.4.1.18
   alpha-D-glucose <-> glycogen  (intracellular)
   Genes: MetaCyc_GJBR_4898_MONOMER or MetaCyc_GJBR_6063_MONOMER

821. MNXR22897_i, EC 2.4.1.18
   glycogen <-> a glucosylated glycogenin  (intracellular)

822. MNXR37629_i, EC 2.4.1.1
   a long-linear glucan + phosphate <-> a long-linear glucan + alpha-D-glucose 1-phosphate(2-)  (intracellular)
   Genes: MetaCyc_GJBR_7068_MONOMER

823. MNXR22483_i, EC 2.4.1.25
   a long-linear glucan + alpha-D-glucose <-> a short glucan  (intracellular)
   Genes: MetaCyc_GJBR_6061_MONOMER

824. MNXR37560_i, EC 2.4.1.1
   a linear malto-oligosaccharide + phosphate <-> a linear malto-oligosaccharide + alpha-D-glucose 1-phosphate(2-)  (intracellular)
   Genes: MetaCyc_GJBR_7068_MONOMER

825. MNXR37839_i, EC 2.4.1.1
   alpha-D-glucose 1-phosphate(2-) <-> a debranched limit dextrin + phosphate  (intracellular)
   Genes: MetaCyc_GJBR_7068_MONOMER

826. MNXR63884_i, EC 3.2.1.33
   H2O + limit dextrin <-> alpha-maltotetraose + a debranched limit dextrin  (intracellular)
   Genes: MetaCyc_GJBR_6064_MONOMER

827. MNXR39737_i, EC 2.4.1.1
   alpha-maltotriose + alpha-D-glucose 1-phosphate(2-) <-> alpha-maltotetraose + phosphate  (intracellular)
   Genes: MetaCyc_GJBR_7068_MONOMER

828. MNXR63885_i, EC 2.4.1.1
   phosphate + alpha-D-glucose <-> alpha-D-glucose 1-phosphate(2-) + alpha-D-glucose  (intracellular)
   Genes: MetaCyc_GJBR_7068_MONOMER

829. MNXR61972_i, EC 2.4.1.21
   ADP + alpha-D-glucose <-> ADP-D-glucose + alpha-D-glucose  (intracellular)
   Genes: MetaCyc_GJBR_887_MONOMER or MetaCyc_GJBR_2663_MONOMER or MetaCyc_GJBR_7681_MONOMER

830. MNXR61715_i, EC 3.2.1.58
   H2O + a 1,3-β-D-glucan <-> a 1,3-β-D-glucan + alpha-D-glucose  (intracellular)
   Genes: MetaCyc_GJBR_3988_MONOMER

831. MNXR63373_i, EC 2.4.1.18
   alpha-D-glucose <-> starch  (intracellular)
   Genes: MetaCyc_GJBR_4898_MONOMER or MetaCyc_GJBR_6063_MONOMER

832. MNXR14470_i, EC 3.2.1.-, 3.2.1.20, 3.2.1.3
   H2O + nigerose <-> 2 alpha-D-glucose  (intracellular)
   Genes: MetaCyc_GJBR_6060_MONOMER

833. MNXR37313_i
   beta-D-glucose 1-phosphate(2-) <-> alpha-D-glucose 1-phosphate(2-)  (intracellular)

834. D-Glucose-1-phosphate phosphohydrolase, EC 3.1.3.10
   H2O + alpha-D-glucose 1-phosphate(2-) <-> D-glucopyranose + phosphate  (intracellular)

835. MNXR61962_i, EC 5.3.1.5
   D-glucopyranose <-> keto-D-fructose  (intracellular)
   Genes: MetaCyc_GJBR_2584_MONOMER

836. MNXR37417_i, EC 2.7.1.4
   H(+) + ADP + beta-D-fructofuranose 6-phosphate(2-) <-> keto-D-fructose + ATP  (intracellular)
   Genes: MetaCyc_GJBR_885_MONOMER

837. MNXR62592_i, EC 2.4.1.25
   alpha-maltotriose + glucan <-> D-glucopyranose + glucan  (intracellular)
   Genes: MetaCyc_GJBR_6061_MONOMER

838. MNXR61961_i, EC 1.1.5.2
   beta-D-glucose + L-glutamine residue <-> an ubiquinol + D-glucono-1,5-lactone  (intracellular)
   Genes: MetaCyc_GJBR_303_MONOMER or MetaCyc_GJBR_6901_MONOMER or MetaCyc_GJBR_7272_MONOMER

839. MNXR61613_i, EC 2.7.3.9
   pyruvate + 3'-phospho-L-histidine <-> a [protein]-L-histidine + phosphoenolpyruvate  (intracellular)
   Genes: MetaCyc_GJBR_7294_MONOMER

840. MNXR19579_i, EC 2.7.13.3
   H(+) + a protein N-phospho-L-histidine + ADP <-> ATP + a [protein]-L-histidine  (intracellular)
   Genes: MetaCyc_GJBR_846_MONOMER or MetaCyc_GJBR_1093_MONOMER or MetaCyc_GJBR_2295_MONOMER or MetaCyc_GJBR_4081_MONOMER or MetaCyc_GJBR_7348_MONOMER

841. MNXR22557_i
   pyruvate + hydroxylamine <-> H2O + pyruvate oxime  (intracellular)

842. MNXR21031_i
   (5-hydroxyindol-3-yl)acetaldehyde + L-cysteine zwitterion <-> 5-hydroxyindole thiazolidine carboxylate + H2O  (intracellular)

843. MNXR22800_i
   2 a biotinylated [BCCP monomer] <-> a biotinylated [BCCP dimer]  (intracellular)

844. R09093
   (6R)-5,10-methylenetetrahydrofolate + H2O <-> formaldehyde + (6S)-5,6,7,8-tetrahydrofolate  (intracellular)

845. MNXR62026_i, EC 2.1.2.9
   (6S)-5,6,7,8-tetrahydrofolate + N-formylmethionyl-tRNA(fMet) <-> 10-formyltetrahydrofolate(2-) + L-methionyl-tRNA(fMet)  (intracellular)
   Genes: MetaCyc_GJBR_4149_MONOMER or MetaCyc_GJBR_7040_MONOMER

846. MNXR21142_i
   H2O + acryloyl-CoA(4-) <-> H(+) + CoA + acrylate  (intracellular)

847. MNXR21143_i
   2 H2O + acryloyl-CoA(4-) <-> H(+) + CoA + 3-hydroxypropanoate  (intracellular)
   Genes: MetaCyc_GJBR_2857_MONOMER

848. R03157, EC 3.1.2.4, 6.2.1.-
   CoA + ATP + 3-hydroxypropanoate <-> 3-hydroxypropanoyl-CoA(4-) + ADP + phosphate  (intracellular)
   Genes: BBta_2026

849. MNXR20332_i, EC 5.3.3.8
   a cis-3-enoyl-CoA <-> a trans-2-enoyl-CoA  (intracellular)
   Genes: MetaCyc_GJBR_783_MONOMER

850. MNXR62712_i, EC 2.6.1.-
   H(+) + 2-oxoglutarate + an aminated amine donor <-> L-glutamate + a deaminated amine donor  (intracellular)

851. MNXR444_i, EC 4.2.1.3
   H2O + cis-aconitate(3-) <-> D-threo-isocitrate(3-)  (intracellular)
   Genes: MetaCyc_GJBR_369_MONOMER

852. RXN-14047
   citrate <-> D-threo-isocitrate(3-)  (intracellular)
   Genes: MetaCyc_GJBR_369_MONOMER

853. MNXR63889_i
   H(+) + ADP + 3-(3-sn-phosphatidyl)-sn-glycerol 1-phosphate <-> ATP + sn-glycerol 3-phosphate(2-)  (intracellular)
   Genes: MetaCyc_GJBR_5125_MONOMER

854. RXN-13805
   hexadecanedioyl-CoA: C37H60N7O19P3S + sn-glycerol 3-phosphate(2-) <-> CoA + 1-C16:0-DCA-2-LPA: C19H35O9P  (intracellular)
   Genes: MetaCyc_GJBR_4428_MONOMER or MetaCyc_GJBR_4523_MONOMER

855. MNXR55516_i, EC 1.1.5.3, 1.1.99.5
   Ubiquinone-8 + sn-glycerol 3-phosphate(2-) <-> ubiquinol-8 + glycerone phosphate  (intracellular)
   Genes: MetaCyc_GJBR_2126_MONOMER or MetaCyc_GJBR_3076_MONOMER or MetaCyc_GJBR_6557_MONOMER

856. MNXR63856_i
   sn-glycerol 1-phosphate(2-) + a diacylglycerol prolipoprotein <-> a prolipoprotein + sn-glycerol 3-phosphate(2-)  (intracellular)
   Genes: MetaCyc_GJBR_1693_MONOMER

857. MNXR61799_i, EC 3.4.23.36
   a prolipoprotein + H2O <-> a cleaved lipoprotein signal peptide + lipoprotein  (intracellular)
   Genes: MetaCyc_GJBR_1643_MONOMER

858. MNXR61965_i, EC 5.3.1.12
   keto-D-fructuronate <-> D-glucuronate  (intracellular)

859. MNXR61487_i, EC 2.1.1.63
   a DNA containing 6-O-methylguanine + peptidyl-cysteine <-> DNA (without 6-O-methylguanine) + a protein-S-methyl-L-cysteine  (intracellular)
   Genes: MetaCyc_GJBR_192_MONOMER or MetaCyc_GJBR_742_MONOMER or MetaCyc_GJBR_1158_MONOMER

860. Acetaldehyde oxime hydro-lyase, EC 4.99.1.5
   H2O + a nitrile <-> aldoxime  (intracellular)
   Genes: BBta_4765

861. citrate hydroxymutase, EC 4.2.1.3
   isocitrate(3-) <-> citrate  (intracellular)
   Genes: BBta_0382

862. (S)-4-Hydroxymandelate racemase, EC 5.1.2.2
   (S)-4-hydroxymandelate <-> (R)-4-hydroxymandelate  (intracellular)
   Genes: BBta_4577 or MetaCyc_GJBR_27_MONOMER or MetaCyc_GJBR_4371_MONOMER

863. 3-isopropylmalate dehydratase, EC 4.2.1.33
   (2S)-2-isopropylmalate(2-) <-> (2R,3S)-3-isopropylmalate(2-)  (intracellular)
   Genes: BBta_0363 or BBta_5998 or BBta_0351 or BBta_5999 or MetaCyc_GJBR_342_MONOMER or MetaCyc_GJBR_350_MONOMER or MetaCyc_GJBR_5744_MONOMER or MetaCyc_GJBR_5745_MONOMER

864. MNXR22733_i, EC 3.5.4.9
   5,10-methenyl-tetrahydropteroyl-[γ-Glu](n) + H2O <-> an N10-formyl-tetrahydrofolate  (intracellular)
   Genes: MetaCyc_GJBR_261_MONOMER

865. RXN-13908
   10-formyltetrahydrofolate-4a-carbinolamine: C20H21N7O8 <-> q-10-formyldihydrofolate: C20H19N7O7 + H2O  (intracellular)
   Genes: MetaCyc_GJBR_240_MONOMER

866. MNXR22786_i
   H(+) + ribose-1-arsenate + dihydrolipoate <-> lipoate + aldehydo-D-ribose + arsenite(1-)  (intracellular)
   Genes: MetaCyc_GJBR_5628_MONOMER

867. MNXR20082_i, EC 3.2.2.7
   H2O + adenosine <-> adenine + aldehydo-D-ribose  (intracellular)

868. MNXR62118_i, EC 2.7.1.15
   H(+) + ADP + D-ribose 5-phosphate <-> aldehydo-D-ribose + ATP  (intracellular)
   Genes: MetaCyc_GJBR_2696_MONOMER or MetaCyc_GJBR_7501_MONOMER

869. MNXR24255_i
   beta-D-ribose <-> aldehydo-D-ribose  (intracellular)

870. MNXR5507_i, EC 3.2.2.-
   H2O + cytidine <-> aldehydo-D-ribose + cytosine  (intracellular)

871. MNXR6175_i, EC 3.2.2.3
   H2O + uridine <-> uracil + aldehydo-D-ribose  (intracellular)

872. MNXR24137_i, EC 3.2.2.27
   uracil + an AP(apurinic or apyrimidinic) site created by glycosylic bond cleavage <-> a DNA with uracil  (intracellular)
   Genes: MetaCyc_GJBR_2837_MONOMER or MetaCyc_GJBR_4486_MONOMER

873. RXN-14026
   CMP + H2O <-> cytidine + phosphate  (intracellular)

874. MNXR20334_i
   CoA + an apo aryl-carrier protein + APO-ENTB <-> ENTB-CPLX + a holo aryl-carrier protein + adenosine 3',5'-bisphosphate  (intracellular)
   Genes: MetaCyc_GJBR_3534_MONOMER

875. MNXR21150_i
   CoA + VC0771-MONOMER <-> CPLX-7944 + adenosine 3',5'-bisphosphate  (intracellular)
   Genes: MetaCyc_GJBR_3534_MONOMER

876. MNXR19906_i, EC 3.4.21.88
   cleaved repressor LexA <-> repressor LexA  (intracellular)
   Genes: MetaCyc_GJBR_4290_MONOMER or MetaCyc_GJBR_5580_MONOMER

877. D-glycero-beta-D-manno-heptose-7-phosphate aldose-ketose-isomerase, EC 5.3.1.28
   sedoheptulose 7-phosphate(2-) <-> D-glycero-D-manno-heptose 7-phosphate  (intracellular)
   Genes: MetaCyc_GJBR_459_MONOMER or MetaCyc_GJBR_5389_MONOMER or MetaCyc_GJBR_5423_MONOMER

878. MNXR58824_i, EC 2.7.1.167
   H(+) + D-glycero-beta-D-manno-heptose 1,7-bisphosphate + ADP <-> D-glycero-D-manno-heptose 7-phosphate + ATP  (intracellular)
   Genes: MetaCyc_GJBR_5420_MONOMER

879. MNXR63109_i
   H2O + a lipopolysaccharide <-> O-polysaccharide + lipid A-core  (intracellular)
   Genes: MetaCyc_GJBR_5419_MONOMER

880. MNXR63909_i
   colanic acid + lipid A-core <-> MLPS + H2O  (intracellular)
   Genes: MetaCyc_GJBR_5419_MONOMER

881. MNXR37961_i, EC 2.4.-.-
   H(+) + ADP + lipid A-core <-> ADP-L-glycero-beta-D-manno-heptose + galactosyl-(glucosyl)3-(heptosyl)3-Kdo2-lipid A-bisphosphate  (intracellular)

882. MNXR63881_i, EC 2.4.1.58
   H(+) + UDP + galactosyl-(glucosyl)3-(heptosyl)3-Kdo2-lipid A-bisphosphate <-> UDP-D-glucose(2-) + galactosyl-(glucosyl)2-(heptosyl)3-Kdo2-lipid A-bisphosphate  (intracellular)

883. MNXR63880_i, EC 2.4.1.73
   H(+) + UDP + galactosyl-(glucosyl)2-(heptosyl)3-Kdo2-lipid A-bisphosphate <-> UDP-D-glucose(2-) + galactosyl-glucosyl-(heptosyl)3-Kdo2-lipid A-bisphosphate  (intracellular)

884. MNXR63879_i, EC 2.4.1.44
   H(+) + UDP + galactosyl-glucosyl-(heptosyl)3-Kdo2-lipid A-bisphosphate <-> UDP-alpha-D-galactose + glucosyl-(heptosyl)3-Kdo2-lipid A-bisphosphate  (intracellular)

885. MNXR37957_i, EC 2.7.1.-
   H(+) + ADP + glucosyl-(heptosyl)3-Kdo2-lipid A-bisphosphate <-> ATP + glucosyl-(heptosyl)3-Kdo2-lipid A-phosphate  (intracellular)

886. MNXR37956_i, EC 2.4.-.-
   H(+) + ADP + glucosyl-(heptosyl)3-Kdo2-lipid A-phosphate <-> ADP-L-glycero-beta-D-manno-heptose + glucosyl-(heptosyl)2-Kdo2-lipid A-phosphate  (intracellular)

887. MNXR37955_i, EC 2.7.1.-
   H(+) + ADP + glucosyl-(heptosyl)2-Kdo2-lipid A-phosphate <-> ATP + glucosyl-(heptosyl)2-Kdo2-lipid A  (intracellular)

888. MNXR63878_i, EC 2.4.1.-
   H(+) + UDP + glucosyl-(heptosyl)2-Kdo2-lipid A <-> UDP-D-glucose(2-) + (heptosyl)2-Kdo2-lipid A  (intracellular)

889. MNXR37951_i, EC 2.-.-.-
   H(+) + ADP + (heptosyl)2-Kdo2-lipid A <-> ADP-L-glycero-beta-D-manno-heptose + heptosyl-Kdo2-lipid A  (intracellular)
   Genes: MetaCyc_GJBR_5422_MONOMER

890. MNXR37953_i, EC 2.4.-.-
   2 H(+) + ADP-L-glycero-beta-D-manno-heptose + Kdo2-lipid A(6-) <-> ADP + heptosyl-Kdo2-lipid A  (intracellular)

891. MNXR61899_i, EC 2.4.1.12
   cellulose + UDP <-> cellulose + UDP-D-glucose(2-)  (intracellular)
   Genes: MetaCyc_GJBR_3436_MONOMER or MetaCyc_GJBR_3990_MONOMER

892. MNXR49662_i, EC 3.2.1.4
   cellodextrin <-> cellulose + H2O  (intracellular)
   Genes: MetaCyc_GJBR_6060_MONOMER

893. MNXR61617_i, EC 2.7.8.6
   UMP(2-) + α-D-galactosyl-diphosphoundecaprenol <-> ditrans,octacis-undecaprenyl phosphate + UDP-alpha-D-galactose  (intracellular)
   Genes: MetaCyc_GJBR_994_MONOMER or MetaCyc_GJBR_1027_MONOMER

894. MNXR37391_i, EC 2.7.8.13
   ditrans,octacis-undecaprenyl phosphate + UDP-N-acetylmuramoyl-L-alanyl-γ-D-glutamyl-L-lysyl-D-alanine <-> N-acetylmuramoyl-L-alanyl-γ-D-glutamyl-L-lysyl- D-alanyl-diphosphoundecaprenol + UMP(2-)  (intracellular)
   Genes: MetaCyc_GJBR_5917_MONOMER

895. MNXR62354_i, EC 2.4.1.227
   H(+) + N-acetylmuramoyl-L-alanyl-D-glutamyl-L-lysyl-D-alanine-diphosphoundecaprenyl-N-acetylglucosamine + UDP <-> N-acetylmuramoyl-L-alanyl-γ-D-glutamyl-L-lysyl- D-alanyl-diphosphoundecaprenol + UDP-N-acetyl-alpha-D-glucosamine(2-)  (intracellular)
   Genes: MetaCyc_GJBR_5914_MONOMER

896. MNXR61552_i, EC 2.4.1.198
   H(+) + a 6-(N-acetyl-D-glucosaminyl)-1-phosphatidyl-1D-myo-inositol + UDP <-> UDP-N-acetyl-alpha-D-glucosamine(2-) + a 1-phosphatidyl-1D-myo-inositol  (intracellular)
   Genes: MetaCyc_GJBR_967_MONOMER

897. MNXR62270_i, EC 2.4.1.227
   H(+) + N-acetylglucosamine--N-acetylmuramyl-(pentapeptide) pyrophosphoryl-decaprenol + UDP <-> N-acetylmuramoyl-pentapeptide-diphospho-decaprenol + UDP-N-acetyl-alpha-D-glucosamine(2-)  (intracellular)
   Genes: MetaCyc_GJBR_5914_MONOMER

898. MNXR62269_i, EC 2.7.8.-
   UDP-N-acetylmuramoyl-L-alanyl-D-glutamyl-6-carboxy-L-lysyl-D-alanyl-D-alanine + trans,octacis-decaprenyl phosphate <-> N-acetylmuramoyl-pentapeptide-diphospho-decaprenol + UMP(2-)  (intracellular)
   Genes: MetaCyc_GJBR_5917_MONOMER

899. RXN-14025
   UMP(2-) + H2O <-> uridine + phosphate  (intracellular)

900. MNXR36198_i, EC 2.7.8.13
   UDP-N-acetylmuramoyl-L-alanyl-gamma-D-glutamyl-L-lysyl-D-alanyl-D-alanine(3-) + ditrans,octacis-undecaprenyl phosphate <-> undecaprenyldiphosphonato-N-acetylmuramoyl-L-alanyl-D-gamma-glutamyl-L-lysyl-D-alanyl-D-alanine + UMP(2-)  (intracellular)
   Genes: MetaCyc_GJBR_5917_MONOMER

901. MNXR63859_i, EC 3.1.11.5
   double-stranded DNA <-> a 5'-phosphooligonucleotide  (intracellular)
   Genes: MetaCyc_GJBR_85_MONOMER or MetaCyc_GJBR_86_MONOMER

902. MNXR24139_i, EC 3.2.2.23
   an AP(apurinic or apyrimidinic) site created by glycosylic bond cleavage <-> a damaged DNA (purine or pyrimidine)  (intracellular)
   Genes: MetaCyc_GJBR_76_MONOMER

903. MNXR48354_i, EC 5.4.99.12
   a tRNA pseudouridine38-40 <-> a tRNA uridine38-40  (intracellular)
   Genes: MetaCyc_GJBR_7039_MONOMER

904. 3-Hydroxy-2-methylpropanoyl-CoA hydrolase, EC 3.1.2.4
   H(+) + CoA + 3-hydroxy-2-isobutyrate <-> 3-hydroxy-2-methylpropanoyl-CoA(4-) + H2O  (intracellular)
   Genes: MetaCyc_GJBR_3411_MONOMER

905. MNXR62029_i, EC 4.2.1.17
   H2O + methylacrylyl-CoA <-> 3-hydroxy-2-methylpropanoyl-CoA(4-)  (intracellular)
   Genes: MetaCyc_GJBR_717_MONOMER or MetaCyc_GJBR_1716_MONOMER or MetaCyc_GJBR_2377_MONOMER or MetaCyc_GJBR_2504_MONOMER or MetaCyc_GJBR_2510_MONOMER or MetaCyc_GJBR_2553_MONOMER or MetaCyc_GJBR_2667_MONOMER or MetaCyc_GJBR_2694_MONOMER or MetaCyc_GJBR_2775_MONOMER or MetaCyc_GJBR_2778_MONOMER or MetaCyc_GJBR_2783_MONOMER or MetaCyc_GJBR_2857_MONOMER or MetaCyc_GJBR_3407_MONOMER or MetaCyc_GJBR_3411_MONOMER or MetaCyc_GJBR_4388_MONOMER or MetaCyc_GJBR_4875_MONOMER or MetaCyc_GJBR_5039_MONOMER or MetaCyc_GJBR_5478_MONOMER or MetaCyc_GJBR_5487_MONOMER or MetaCyc_GJBR_6368_MONOMER or MetaCyc_GJBR_6807_MONOMER or MetaCyc_GJBR_6824_MONOMER or MetaCyc_GJBR_6833_MONOMER or MetaCyc_GJBR_7230_MONOMER or MetaCyc_GJBR_7232_MONOMER

906. MNXR61953_i, EC 3.1.1.25
   H(+) + D-galactonate <-> D-glucono-1,4-lactone + H2O  (intracellular)

907. MNXR62606_i, EC 3.1.1.29
   H2O + Asn-tRNA(Asn) <-> 2 H(+) + L-asparagine zwitterion + tRNA(Asn)  (intracellular)
   Genes: MetaCyc_GJBR_1696_MONOMER

908. MNXR20822_i, EC 2.3.1.-
   a (R)-3-hydroxycerotoyl-[acp] <-> a trans-hexacos-2-enoyl-[acp] + H2O  (intracellular)

909. cis-stilbene-oxide hydrolase, EC 3.3.2.9
   H2O + cis-stilbene oxide <-> (R,R)-hydrobenzoin  (intracellular)
   Genes: MetaCyc_GJBR_2117_MONOMER or MetaCyc_GJBR_2717_MONOMER or MetaCyc_GJBR_3923_MONOMER or MetaCyc_GJBR_5112_MONOMER or MetaCyc_GJBR_6838_MONOMER